A KEGG organism pathway
Organism: Nostoc sp. UHCC 0870 (Prokaryotes > Bacteria > Cyanobacteriota > Nostoc)
Derived from the reference map by orthology, which does not show that the pathway is active here.
Only part of this genome's gene assignments is listed here.

Genes
* xth (L6494_17870): exodeoxyribonuclease III [K01142; EC 3.1.11.2]
* ligA (L6494_09780): DNA ligase (NAD+) [K01972; EC 6.5.1.2]
* polA (L6494_25830): DNA polymerase I [K02335; EC 2.7.7.7]
* nth (L6494_18685): endonuclease III [K10773; EC 3.2.2.-, 4.2.99.18]

Name of this pathway: Base excision repair - Nostoc sp. UHCC 0870
KEGG pathway nosc03410
Class: Genetic Information Processing > Replication and repair

Base excision repair (BER) is the predominant DNA damage repair pathway for the processing of small base lesions, derived from oxidation and alkylation damages. BER is normally defined as DNA repair initiated by lesion-specific DNA glycosylases and completed by either of the two sub-pathways: short-patch BER where only one nucleotide is replaced and long-patch BER where 2-13 nucleotides are replaced. Each sub-pathway of BER relies on the formation of protein complexes that assemble at the site of the DNA lesion and facilitate repair in a coordinated fashion. This process of complex formation appears to provide an increase in specificity and efficiency to the BER pathway, thereby facilitating the maintenance of genome integrity by preventing the accumulation of highly toxic repair intermediates.
